Sulfoquinovose metabolism - Actinomyces sp. HMT897
KEGG pathway acth00566
Organism: Actinomyces sp. HMT897 (Prokaryotes > Bacteria > Actinomycetota > Actinomyces)
Derived from the reference map by orthology, which does not show that the pathway is active here.
Only part of this genome's gene assignments is listed here.

[Reactions]
* 6-Sulfo-beta-D-quinovose <=> 6-Deoxy-6-sulfo-D-fructose (R10765, EC 5.3.1.31). Catalysed by sulfoquinovose isomerase: JJJ15_06235.
* (2R)-3-Sulfolactate <=> 3-Sulfopyruvate. (2R)-3-Sulfolactate + NAD+ <=> 3-Sulfopyruvate + NADH + H+ (R07136, EC 1.1.1.37). Catalysed by malate dehydrogenase: JJJ15_11670.
